AGORA2 Escherichia coli KTE235: Glutamate metabolism
Organism: Escherichia coli KTE235
12 reactions and 23 genes.

1. D-Glutamate hydro-lyase (cyclizing) (GLUHL)
   D-Glutamate ⇌ 5-Oxo-D-proline + H2O  (cytosol)
   Genes: A195_RS12765

2. glutamate racemase (GLUR), EC 5.1.1.3
   D-Glutamate ⇌ L-glutamate  (cytosol)
   Genes: 1181779.3.4094.peg

3. 4-aminobutyrate transaminase (ABTAr), EC 2.6.1.19
   4-Aminobutanoate + 2-Oxoglutarate ⇌ L-glutamate + Succinic semialdehyde  (cytosol)
   Genes: A195_RS19365 or A195_RS12290

4. L-Alanine Transaminase (ALATA_L), EC 2.6.1.2
   2-Oxoglutarate + L-alanine ⇌ L-glutamate + Pyruvate  (cytosol)
   Genes: 1181779.3.2151.peg

5. ATP:L-glutamate 1-phosphotransferase (G1PT)
   ATP + L-glutamate + H+ ⇌ ADP + L-Glutamyl 1-phosphate  (cytosol)
   Genes: WP_000111269.1 or A195_RS10915

6. Glutamine Synthetase (GLNS), EC 6.3.1.2
   ATP + L-glutamate + Ammonium → ADP + L-glutamine + H+ + phosphate  (cytosol)
   Genes: 1181779.3.3988_18.peg

7. glutaminase (GLUN), EC 1.4.1.13, 1.4.7.1, 3.5.1.2, 3.5.1.38, 4.3.3.6, 6.3.4.2, 6.3.5.2, 6.3.5.4, 6.3.5.5
   L-glutamine + H2O → L-glutamate + Ammonium  (cytosol)
   Genes: 1181779.3.1306.peg or 1181779.3.5128.peg

8. Glutamate Decarboxylase (GLUDC), EC 4.1.1.15
   L-glutamate + H+ → 4-Aminobutanoate + CO2  (cytosol)
   Genes: (A195_RS07575 or A195_RS18710) or (WP_001295380.1 or WP_000978649.1)

9. L-Glutamate:NADP+ oxidoreductase (transaminating) (GLUOX), EC 1.4.1.13
   2 L-glutamate + NADP+ ⇌ 2-Oxoglutarate + L-glutamine + H+ + NADPH  (cytosol)
   Genes: (A195_RS12500 or A195_RS09135) and A195_RS09140

10. glutamate synthase (NADH2) (GLUSx), EC 1.4.1.13
   2-Oxoglutarate + L-glutamine + H+ + NADH → 2 L-glutamate + NAD+  (cytosol)
   Genes: 1181779.3.2304_2.peg or 1181779.3.2552_2.peg or 1181779.3.2845_2.peg or 1181779.3.3291_1.peg or 1181779.3.3292_2.peg

11. 1-pyrroline-5-carboxylate dehydrogenase (P5CD), EC 1.5.1.12
   1-Pyrroline-5-carboxylate + 2 H2O + NAD+ → L-glutamate + H+ + NADH  (cytosol)
   Genes: A195_RS21340

12. 1-pyrroline-5-carboxylate dehydrogenase (PUTA3), EC 1.5.1.12
   L-Glutamate 5-semialdehyde + H2O + NAD+ → L-glutamate + 2 H+ + NADH  (cytosol)
   Genes: A195_RS21340